A KEGG organism pathway
Organism: Planococcus glaciei CNCTC7660
The steps and any description are KEGG's general ones. This genome's genes are matched to them by orthology.
Only part of this genome's gene assignments is listed here.

## Reactions
- Fumarate <=> (S)-Malate. (S)-Malate <=> Fumarate + H2O (R01082, EC 4.2.1.2). Catalysed by fumarate hydratase, class II: fumC (HF394_09225).
- Pyruvate <=> Oxaloacetate. ATP + Pyruvate + HCO3- <=> ADP + Orthophosphate + Oxaloacetate (R00344, EC 6.4.1.1). Catalysed by pyruvate carboxylase: pyc (HF394_00740).
- Succinate <=> Succinyl-CoA. ATP + Succinate + CoA <=> ADP + Orthophosphate + Succinyl-CoA (R00405, EC 6.2.1.5). Catalysed by succinyl-CoA synthetase alpha subunit: sucD (HF394_00205); succinyl-CoA synthetase beta subunit: sucC (HF394_00210).
- 2-Oxoglutarate <=> Isocitrate. Isocitrate + NADP+ <=> 2-Oxoglutarate + CO2 + NADPH + H+ (R00267, EC 1.1.1.42). Catalysed by isocitrate dehydrogenase: icd (HF394_14300).
- Isocitrate <=> Oxalosuccinate. Isocitrate + NADP+ <=> Oxalosuccinate + NADPH + H+ (R01899, EC 1.1.1.42). Catalysed by isocitrate dehydrogenase: icd.
- Oxalosuccinate <=> 2-Oxoglutarate. Oxalosuccinate <=> 2-Oxoglutarate + CO2 (R00268, EC 1.1.1.42). Catalysed by isocitrate dehydrogenase: icd.
- D-Fructose 1,6-bisphosphate <=> D-Fructose 6-phosphate. D-Fructose 1,6-bisphosphate + H2O <=> D-Fructose 6-phosphate + Orthophosphate (R00762, EC 3.1.3.11). Catalysed by fructose-1,6-bisphosphatase II: glpX (HF394_03005).
- Acetate <=> Acetyl-CoA. ATP + Acetate + CoA <=> AMP + Diphosphate + Acetyl-CoA (R00235, EC 6.2.1.1). Catalysed by acetyl-CoA synthetase: acsA (HF394_13970).
- D-Ribulose 5-phosphate + Formaldehyde <=> D-arabino-Hex-3-ulose 6-phosphate (R05338, EC 4.1.2.43). Catalysed by 3-hexulose-6-phosphate synthase: hxlA (HF394_18245).
- Glycolaldehyde <=> Glycolate. Glycolaldehyde + NAD+ + H2O <=> Glycolate + NADH + H+ (R01333, EC 1.2.1.21). Catalysed by lactaldehyde dehydrogenase / glycolaldehyde dehydrogenase: aldA (HF394_10965).
- Pyruvate <=> Phosphoenolpyruvate. ATP + Pyruvate <=> ADP + Phosphoenolpyruvate (R00200, EC 2.7.1.40). Catalysed by pyruvate kinase: pyk (HF394_14285).
- Pyruvate <=> Acetyl-CoA. Pyruvate + CoA + NAD+ <=> Acetyl-CoA + CO2 + NADH + H+ (R00209, EC 1.2.1.104). Catalysed by dihydrolipoyl dehydrogenase: lpdA (HF394_00820), lpdA (HF394_15565).
- 2-Oxoglutarate <=> Succinyl-CoA. 2-Oxoglutarate + CoA + NAD+ <=> Succinyl-CoA + CO2 + NADH + H+ (R08549, EC 1.2.1.105). Catalysed by dihydrolipoyl dehydrogenase: lpdA.
- (S)-Lactaldehyde <=> (S)-Lactate. (S)-Lactaldehyde + NAD+ + H2O <=> (S)-Lactate + NADH + H+ (R01446, EC 1.2.1.22). Catalysed by lactaldehyde dehydrogenase / glycolaldehyde dehydrogenase: aldA.

This pathway is Microbial metabolism in diverse environments - Planococcus glaciei CNCTC7660.
KEGG pathway pgla01120
Class: Pathway map

## Modules complete in this genome
- Formaldehyde assimilation, ribulose monophosphate pathway (M00345)
